Cardiolipin Biosynthesis CL(22:5(7Z,10Z,13Z,16Z,19Z)/18:0/18:2(9Z,12Z)/18:2(9Z,12Z)) (SMP0695826)

Organism: Rattus norvegicus
Category: Metabolite Pathway / Metabolic
Propagated by homology from SMP02

Description:
Cardiolipin (CL) is an important component of the inner mitochondrial membrane where it constitutes about 20% of the total lipid composition. It is essential for the optimal function of numerous enzymes that are involved in mitochondrial energy metabolism (Wikipedia). Cardiolipin biosynthesis occurs mainly in the mitochondria, but there also exists an alternative synthesis route for CDP-diacylglycerol that takes place in the endoplasmic reticulum. This second route may supplement this pathway. All membrane-localized enzymes are coloured dark green in the image. First, dihydroxyacetone phosphate (or glycerone phosphate) from glycolysis is used by the cytosolic enzyme glycerol-3-phosphate dehydrogenase [NAD(+)] to synthesize sn-glycerol 3-phosphate. Second, the mitochondrial outer membrane enzyme glycerol-3-phosphate acyltransferase esterifies an acyl-group to the sn-1 position of sn-glycerol 3-phosphate to form 1-acyl-sn-glycerol 3-phosphate (lysophosphatidic acid or LPA). Third, the enzyme 1-acyl-sn-glycerol-3-phosphate acyltransferase converts LPA into phosphatidic acid (PA or 1,2-diacyl-sn-glycerol 3-phosphate) by esterifying an acyl-group to the sn-2 position of the glycerol backbone. PA is then transferred to the inner mitochondrial membrane to continue cardiolipin synthesis. Fourth, magnesium-dependent phosphatidate cytidylyltransferase catalyzes the conversion of PA into CDP-diacylglycerol. Fifth, CDP-diacylglycerol--glycerol-3-phosphate 3-phosphatidyltransferase synthesizes phosphatidylglycerophosphate (PGP). Sixth, phosphatidylglycerophosphatase and protein-tyrosine phosphatase dephosphorylates PGP to form phosphatidylglycerol (PG). Last, cardiolipin synthase catalyzes the synthesis of cardiolipin by transferring a phosphatidyl group from a second CDP-diacylglycerol to PG. It requires a divalent metal cation cofactor.

References:
PMID 15057822, PMID 22673903, PMID 15489334, PMID 15632090